AGORA2 Escherichia coli O104 H4 str Ec11 9450: Phenylalanine metabolism
Organism: Escherichia coli O104 H4 str Ec11 9450
33 reactions and 40 genes.

- 3-hydroxycinnamic acid + H+ + NADH + O2 => 2,3-dihydroxicinnamic acid + H2O + NAD+ in the cytosol. 3-hydroxycinnamate hydroxylase (EC 1.14.13.-), encoded by MO3_RS05745. MetaNetX MNXR156.
- 2,3-dihydroxicinnamic acid + O2 => H+ + 2-hydroxy-6-ketononatrienedioate in the cytosol. 2,3-dihydroxycinnamate 1,2-dioxygenase (EC 1.13.11.16), encoded by MO3_RS05740. MetaNetX MNXR1547.
- H2O + 2-hydroxy-6-ketononatrienedioate => Fumarate + H+ + 2-Oxopent-4-enoate in the cytosol. 2-hydroxy-6-ketononotrienedioate hydrolase (EC 3.7.1.14), encoded by MO3_RS05735. MetaNetX MNXR79300.
- H2O + 2-Oxopent-4-enoate => 4-Hydroxy-2-oxopentanoate in the cytosol. 2-oxopent-4-enoate hydratase (EC 4.2.1.80), encoded by WP_000160720.1 or MO3_RS05730. MetaNetX MNXR69594.
- 4-Hydroxy-2-oxopentanoate => Acetaldehyde + Pyruvate in the cytosol. 4-hydroxy-2-oxopentanoate aldolase (EC 4.1.3.39), encoded by (MO3_RS05720 or WP_001013499.1) or (WP_001013499.1 or MO3_RS05720). MetaNetX MNXR2997.
- 3-(3-hydroxy-phenyl)propionate + H+ + NADH + O2 => 3-(2,3-Dihydroxyphenyl)propanoate + H2O + NAD+ in the cytosol. 3-(3-hydroxy-phenyl)propionate hydroxylase (EC 1.14.13.-), encoded by MO3_RS05745. MetaNetX MNXR162.
- 3-(2,3-Dihydroxyphenyl)propanoate + O2 => H+ + 2-Hydroxy-6-oxonona-2,4-diene-1,9-dioate in the cytosol. 2,3-dihydroxypheylpropionate 1,2-dioxygenase (EC 1.13.11.16), encoded by MO3_RS05740. MetaNetX MNXR75896.
- H2O + 2-Hydroxy-6-oxonona-2,4-diene-1,9-dioate => H+ + 2-Oxopent-4-enoate + Succinate in the cytosol. 2-hydroxy-6-ketonona-2,4-dienedioic acid hydrolase (EC 3.7.1.-), encoded by MO3_RS05735. MetaNetX MNXR71753.
- trans-Cinnamate + H+ + NADH + O2 => cis-3-(3-carboxyethenyl)-3,5-cyclohexadiene-1,2-diol + NAD+ in the cytosol. Cinnamate dioxygenase (EC 1.14.12.19, 1.14.12.-), encoded by MO3_RS17480 or MO3_RS17475. MetaNetX MNXR1169.
- cis-3-(3-carboxyethenyl)-3,5-cyclohexadiene-1,2-diol + NAD+ => 2,3-dihydroxicinnamic acid + H+ + NADH in the cytosol. 2,3-dihydroxycinnamate dehydrogenase (EC 1.3.1.87), encoded by MO3_RS17465. MetaNetX MNXR1546.
- D-Erythrose 4-phosphate + H2O + Phosphoenolpyruvate => 2-Dehydro-3-deoxy-D-arabino-heptonate 7-phosphate + phosphate in the cytosol. 3-deoxy-D-arabino-heptulosonate 7-phosphate synthetase (EC 4.1.2.15), encoded by unknown gene and (MO3_RS17180 or MO3_RS03955 or MO3_RS22195) and unknown gene. MetaNetX MNXR1486.
- 2-Dehydro-3-deoxy-D-arabino-heptonate 7-phosphate => 3-Dehydroquinate + phosphate in the cytosol. 3-dehydroquinate synthase (EC 4.2.3.4), encoded by WP_000439846.1 or MO3_RS13100. MetaNetX MNXR1594.
- 3-Dehydroquinate => 3-Dehydroshikimate + H2O in the cytosol. 3-dehydroquinate dehydratase, irreversible (EC 4.2.1.10), encoded by MO3_RS22250. MetaNetX MNXR55233.
- 3-Dehydroshikimate + H+ + NADPH <=> NADP+ + Shikimate in the cytosol. shikimate dehydrogenase (EC 1.1.1.25), encoded by MO3_RS13570 or MO3_RS22255 or WP_000727834.1 or WP_000451211.1 or WP_000383460.1. MetaNetX MNXR55917.
- NAD+ + Shikimate <=> 3-Dehydroshikimate + H+ + NADH in the cytosol. shikimate:NAD+ 3-oxidoreductase, encoded by WP_000383460.1.
- ATP + Shikimate => ADP + H+ + Shikimate 5-phosphate in the cytosol. shikimate kinase (EC 2.7.1.71), encoded by 1240758.3.2440_1.peg. MetaNetX MNXR4842.
- Phosphoenolpyruvate + Shikimate 5-phosphate <=> 5-O-(1-Carboxyvinyl)-3-phosphoshikimate + phosphate in the cytosol. 3-phosphoshikimate 1-carboxyvinyltransferase (EC 2.5.1.19), encoded by 1240758.3.4642_6.peg. MetaNetX MNXR4464.
- 5-O-(1-Carboxyvinyl)-3-phosphoshikimate => chorismate + phosphate in the cytosol. chorismate synthase (EC 4.2.3.5), encoded by 1240758.3.1277_9.peg. MetaNetX MNXR1160.
- chorismate => Prephenate in the cytosol. chorismate mutase (EC 5.4.99.5), encoded by 1240758.3.1546_10_13.peg or 1240758.3.1547_10_23.peg or 1240758.3.4154_10.peg. MetaNetX MNXR1159.
- L-Arogenate + 2-Oxoglutarate <=> L-glutamate + Prephenate in the cytosol. L-arogenate aminotransferase, encoded by WP_001297164.1 or MO3_RS14545.
- 2-Oxoglutarate + L-phenylalanine <=> L-glutamate + keto-phenylpyruvate in the cytosol. Phenylalanine Transaminase (EC 2.6.1.1, 2.6.1.42, 2.6.1.5, 2.6.1.57, 2.6.1.58, 2.6.1.9), encoded by 1240758.3.3249_16.peg or 1240758.3.3614_21.peg or 1240758.3.4664_21.peg or 1240758.3.973_20.peg. Rhea 25155; KEGG R00694; MetaNetX MNXR102631.
- L-Arogenate + Oxaloacetate <=> L-aspartate + Prephenate in the cytosol. L-arogenate:2-oxoglutarate aminotransferase (EC 2.6.1.57), encoded by 1240758.3.3249_16.peg or 1240758.3.3614_21.peg or 1240758.3.4664_21.peg or 1240758.3.973_20.peg. MetaNetX MNXR8691.
- H+ + Prephenate => CO2 + H2O + keto-phenylpyruvate in the cytosol. prephenate dehydratase (EC 4.2.1.51), encoded by 1240758.3.1546_10_13.peg. MetaNetX MNXR4404.
- NADP+ + Quinate <=> 3-Dehydroquinate + H+ + NADPH in the cytosol. L-quinate:NADP+ 3-oxidoreductase, encoded by WP_000383460.1.
- NAD+ + Quinate <=> 3-Dehydroquinate + H+ + NADH in the cytosol. Quinate:NAD+ 5-oxidoreductase, encoded by WP_000383460.1.
- H+ + Melilotate + NADH + O2 => 3-(2,3-Dihydroxyphenyl)propanoate + H2O + NAD+ in the cytosol. Melilotate 3-monooxygenase (EC 1.14.13.4), encoded by MO3_RS05745. MetaNetX MNXR7422.
- H+ + L-phenylalanine => CO2 + 2-phenylethanamine in the cytosol. L-Phenylalanine Carboxy-Lyase (EC 4.1.1.28, 4.1.1.53), encoded by WP_001005579.1 or MO3_RS09835. Rhea 19720; KEGG R00699; MetaNetX MNXR102650.
- H+ + NADH + O2 + Phenylpropanoate => cis-3-(3-carboxyethyl)-3,5-cyclohexadiene-1,2-diol + NAD+ in the cytosol. Phenylpropanoate Dioxygenase (EC 1.14.12.19), encoded by MO3_RS17480 or MO3_RS17475 or (MO3_RS17460 and MO3_RS17470). MetaNetX MNXR4410.
- cis-3-(3-carboxyethyl)-3,5-cyclohexadiene-1,2-diol + NAD+ => 3-(2,3-Dihydroxyphenyl)propanoate + H+ + NADH in the cytosol. 2,3-dihydroxyphenylpropionate dehydrogenase (EC 1.3.1.87), encoded by MO3_RS17465. MetaNetX MNXR1582.
- H2O + NAD+ + phenylacetaldehyde => 2 H+ + NADH + phenylacetate in the cytosol. Phenylacetaldehyde:NAD+ Oxidoreductase Phenylalanine Metabolism Styrene Degradation (EC 1.2.1.5), encoded by WP_000138619.1 or MO3_RS23945. MetaNetX MNXR652.
- ATP + CoA + phenylacetate => AMP + phenylacetyl-CoA(4-) + Diphosphate in the cytosol. Phenylacetate Coenzyme A Ligase (EC 6.2.1.30), encoded by MO3_RS23880. Rhea 20959; KEGG R02539; MetaNetX MNXR102315.
- H2O + O2 + phenylacetyl-CoA(4-) => cis-dihydrodiol derivative of phenylacetyl-CoA in the cytosol. predicted multicomponent oxygenase/reductase subunit for phenylacetic acid degradation (EC 1.14.13.149), no gene assigned.
- CoA + cis-dihydrodiol derivative of phenylacetyl-CoA + H2O => Acetyl-CoA + 3-hydroxyadipyl-CoA in the cytosol. Beta-ketoadipyl-CoA thiolase (EC 2.3.1.16), no gene assigned.

Genes: MO3_RS05745, 1240758.3.1546_10_13.peg, 1240758.3.1547_10_23.peg, 1240758.3.4154_10.peg, 1240758.3.1277_9.peg, MO3_RS17480, MO3_RS17475, MO3_RS17180, MO3_RS03955, MO3_RS22195, MO3_RS17465, MO3_RS05740, WP_000439846.1, MO3_RS13100, MO3_RS22250, MO3_RS05735, MO3_RS05720, WP_001013499.1, WP_001297164.1, MO3_RS14545, 1240758.3.3249_16.peg, 1240758.3.3614_21.peg, 1240758.3.4664_21.peg, 1240758.3.973_20.peg, WP_000160720.1, MO3_RS05730, MO3_RS23880, WP_001005579.1, MO3_RS09835, MO3_RS17460, MO3_RS17470, 1240758.3.4642_6.peg, WP_000383460.1, MO3_RS13570, MO3_RS22255, WP_000727834.1, WP_000451211.1, 1240758.3.2440_1.peg, WP_000138619.1, MO3_RS23945